One subsystem of AGORA2 Escherichia coli DEC1D, a genome-scale metabolic model of Escherichia coli DEC1D, version 2.01: 1130 reactions (part 3 of 5).

444. Glucuronate transport in via proton symport Dextrorphan O-Glucuronide, periplasmatic
   Dextrorphan O-Glucuronide [periplasm] + proton [periplasm] → Dextrorphan O-Glucuronide [cytosol] + proton [cytosol]

445. beta-glucuronidase reaction product export Dextrorphan, periplasmatic
   Dextrorphan [cytosol] → Dextrorphan [periplasm]

446. Dextrorphan diffusion extracellular to periplasm
   Dextrorphan [extracellular space] ⇌ Dextrorphan [periplasm]

447. Efavirenz Glucuronide diffusion extracellular to periplasm
   Efavirenz Glucuronide [extracellular space] ⇌ Efavirenz Glucuronide [periplasm]

448. Glucuronate transport in via proton symport Efavirenz Glucuronide, periplasmatic
   Efavirenz Glucuronide [periplasm] + proton [periplasm] → Efavirenz Glucuronide [cytosol] + proton [cytosol]

449. beta-glucuronidase reaction product export Efavirenz, periplasmatic
   Efavirenz [cytosol] → Efavirenz [periplasm]

450. Efavirenz diffusion extracellular to periplasm
   Efavirenz [extracellular space] ⇌ Efavirenz [periplasm]

451. Eltrombopag Glucuronide (M2) diffusion extracellular to periplasm
   Eltrombopag Glucuronide (M2) [extracellular space] ⇌ Eltrombopag Glucuronide (M2) [periplasm]

452. Glucuronate transport in via proton symport Eltrombopag Glucuronide (M2), periplasmatic
   Eltrombopag Glucuronide (M2) [periplasm] + proton [periplasm] → Eltrombopag Glucuronide (M2) [cytosol] + proton [cytosol]

453. Eltrombopag M3 (Glucuronide Conjugate) diffusion extracellular to periplasm
   Eltrombopag M3 (Glucuronide Conjugate) [extracellular space] ⇌ Eltrombopag M3 (Glucuronide Conjugate) [periplasm]

454. Glucuronate transport in via proton symport Eltrombopag M3 (Glucuronide Conjugate), periplasmatic
   Eltrombopag M3 (Glucuronide Conjugate) [periplasm] + proton [periplasm] → Eltrombopag M3 (Glucuronide Conjugate) [cytosol] + proton [cytosol]

455. Eltrombopag M4 (Glucuronide Conjugate) diffusion extracellular to periplasm
   Eltrombopag M4 (Glucuronide Conjugate) [extracellular space] ⇌ Eltrombopag M4 (Glucuronide Conjugate) [periplasm]

456. Glucuronate transport in via proton symport Eltrombopag M4 (Glucuronide Conjugate), periplasmatic
   Eltrombopag M4 (Glucuronide Conjugate) [periplasm] + proton [periplasm] → Eltrombopag M4 (Glucuronide Conjugate) [cytosol] + proton [cytosol]

457. beta-glucuronidase reaction product export Eltrombopag, periplasmatic
   Eltrombopag [cytosol] → Eltrombopag [periplasm]

458. Eltrombopag diffusion extracellular to periplasm
   Eltrombopag [extracellular space] ⇌ Eltrombopag [periplasm]

459. 17beta-estradiol 3-glucosiduronic acid diffusion extracellular to periplasm
   17beta-estradiol 3-glucosiduronic acid [extracellular space] ⇌ 17beta-estradiol 3-glucosiduronic acid [periplasm]

460. Glucuronate transport in via proton symport estradiol-17-glucuronide, periplasmatic
   17beta-estradiol 3-glucosiduronic acid [periplasm] + proton [periplasm] → 17beta-estradiol 3-glucosiduronic acid [cytosol] + proton [cytosol]

461. beta-glucuronidase reaction product export estradiol, periplasmatic
   Estradiol c [cytosol] → Estradiol c [periplasm]

462. estradiol diffusion extracellular to periplasm
   Estradiol c [extracellular space] ⇌ Estradiol c [periplasm]

463. 16-Glucuronide-estriol diffusion extracellular to periplasm
   16-Glucuronide-estriol [extracellular space] ⇌ 16-Glucuronide-estriol [periplasm]

464. Glucuronate transport in via proton symport estriol-16-glucuronide, periplasmatic
   16-Glucuronide-estriol [periplasm] + proton [periplasm] → 16-Glucuronide-estriol [cytosol] + proton [cytosol]

465. beta-glucuronidase reaction product export estriol, periplasmatic
   Estriol c [cytosol] → Estriol c [periplasm]

466. estriol diffusion extracellular to periplasm
   Estriol c [extracellular space] ⇌ Estriol c [periplasm]

467. estrone 3-glucosiduronic acid diffusion extracellular to periplasm
   estrone 3-glucosiduronic acid [extracellular space] ⇌ estrone 3-glucosiduronic acid [periplasm]

468. Glucuronate transport in via proton symport Estrone-3-glucuronide, periplasmatic
   estrone 3-glucosiduronic acid [periplasm] + proton [periplasm] → estrone 3-glucosiduronic acid [cytosol] + proton [cytosol]

469. estrone diffusion extracellular to periplasm
   Estrone cytosol [extracellular space] ⇌ Estrone cytosol [periplasm]

470. beta-glucuronidase reaction product export estrone, periplasmatic
   Estrone cytosol [cytosol] → Estrone cytosol [periplasm]

471. etha[c] diffusion extracellular to periplasm
   Ethanolamine [extracellular space] ⇌ Ethanolamine [periplasm]

472. Ethanolamine transport in via proton symport, periplasmatic
   Ethanolamine [periplasm] + proton [periplasm] → Ethanolamine [cytosol] + proton [cytosol]

473. ethanesulfonate diffusion extracellular to periplasm
   ethanesulfonate [extracellular space] ⇌ ethanesulfonate [periplasm]

474. ethanesulfonate transport via ABC system, periplasmatic
   ATP [cytosol] + ethanesulfonate [periplasm] + Water [cytosol] → ADP [cytosol] + ethanesulfonate [cytosol] + proton [cytosol] + hydrogenphosphate [cytosol]

475. ethanol diffusion extracellular to periplasm
   Ethanol [extracellular space] ⇌ Ethanol [periplasm]

476. ethanol reversible transport via proton symport, periplasmatic
   Ethanol [periplasm] + proton [periplasm] ⇌ Ethanol [cytosol] + proton [cytosol]

477. Ezetimibe Glucuronide diffusion extracellular to periplasm
   Ezetimibe Glucuronide [extracellular space] ⇌ Ezetimibe Glucuronide [periplasm]

478. Glucuronate transport in via proton symport Ezetimibe Glucuronide, periplasmatic
   Ezetimibe Glucuronide [periplasm] + proton [periplasm] → Ezetimibe Glucuronide [cytosol] + proton [cytosol]

479. beta-glucuronidase reaction product export Ezetimibe, periplasmatic
   Ezetimibe [cytosol] → Ezetimibe [periplasm]

480. Ezetimibe diffusion extracellular to periplasm
   Ezetimibe [extracellular space] ⇌ Ezetimibe [periplasm]

481. formaldehyde diffusion extracellular to periplasm
   formaldehyde [extracellular space] ⇌ formaldehyde [periplasm]

482. Free Diffusion, periplasmatic
   formaldehyde [periplasm] ⇌ formaldehyde [cytosol]

483. 5-Fluorocytosine diffusion extracellular to periplasm
   5-Fluorocytosine [extracellular space] ⇌ 5-Fluorocytosine [periplasm]

484. 5-fluorocytosine transport via Faciliated Diffusion, periplasmatic
   5-Fluorocytosine [periplasm] ⇌ 5-Fluorocytosine [cytosol]

485. Fe2+ diffusion extracellular to periplasm
   Fe2+ [extracellular space] ⇌ Fe2+ [periplasm]

486. iron (II) transport via ABC system, periplasmatic
   ATP [cytosol] + Fe2+ [periplasm] + Water [cytosol] → ADP [cytosol] + Fe2+ [cytosol] + proton [cytosol] + hydrogenphosphate [cytosol]

487. Fe3+ diffusion extracellular to periplasm
   Fe3+ [extracellular space] ⇌ Fe3+ [periplasm]

488. iron (III) transport via ABC system, periplasmatic, EC 3.6.3.30
   ATP [cytosol] + Fe3+ [periplasm] + Water [cytosol] → ADP [cytosol] + Fe3+ [cytosol] + proton [cytosol] + hydrogenphosphate [cytosol]

489. iron III transport, periplasmatic
   Fe3+ [periplasm] → Fe3+ [cytosol]

490. Ferrichrome diffusion extracellular to periplasm
   Ferrichrome [extracellular space] ⇌ Ferrichrome [periplasm]

491. Ferrichrome transport via ABC module, periplasmatic, EC 3.6.3.34
   ATP [cytosol] + Ferrichrome [periplasm] + Water [cytosol] → ADP [cytosol] + Ferrichrome [cytosol] + proton [cytosol] + hydrogenphosphate [cytosol]

492. Folate secretion, periplasmatic
   Folate [cytosol] → Folate [periplasm]

493. Folate diffusion extracellular to periplasm
   Folate [extracellular space] ⇌ Folate [periplasm]

494. Formate diffusion extracellular to periplasm
   Formate [extracellular space] ⇌ Formate [periplasm]

495. formate transport via diffusion, periplasmatic
   Formate [periplasm] ⇌ Formate [cytosol]

496. D-Fructuronate diffusion extracellular to periplasm
   D-Fructuronate [extracellular space] ⇌ D-Fructuronate [periplasm]

497. D-fructuronate transport via proton symport, reversible, periplasmatic
   D-Fructuronate [periplasm] + proton [periplasm] ⇌ D-Fructuronate [cytosol] + proton [cytosol]

498. D-Fructose diffusion extracellular to periplasm
   D-Fructose [extracellular space] ⇌ D-Fructose [periplasm]

499. D-fructose transport via PEP:Pyr PTS, periplasmatic
   D-Fructose [periplasm] + Phosphoenolpyruvate [cytosol] → D-Fructose 1-phosphate [cytosol] + Pyruvate [cytosol]

500. L-Fucose 1-phosphate diffusion extracellular to periplasm
   L-Fucose 1-phosphate [extracellular space] ⇌ L-Fucose 1-phosphate [periplasm]

501. Fucose 1-phosphate transport via phosphate antiport, periplasmatic
   L-Fucose 1-phosphate [periplasm] + 2 hydrogenphosphate [cytosol] ⇌ L-Fucose 1-phosphate [cytosol] + 2 hydrogenphosphate [periplasm]

502. Fumarate diffusion extracellular to periplasm
   Fumarate [extracellular space] ⇌ Fumarate [periplasm]

503. Fumarate transport via proton symport (2 H), periplasmatic
   Fumarate [periplasm] + 2 proton [periplasm] → Fumarate [cytosol] + 2 proton [cytosol]

504. Fumarate transport via diffusion, periplasmatic
   Fumarate [cytosol] ⇌ Fumarate [periplasm]

505. fumarate irreversible transport via symport, periplasmatic
   Fumarate [periplasm] + proton [periplasm] → Fumarate [cytosol] + proton [cytosol]

506. fluvstatin-glucuronide diffusion extracellular to periplasm
   fluvstatin-glucuronide [extracellular space] ⇌ fluvstatin-glucuronide [periplasm]

507. Glucuronate transport in via proton symport fluvstatin-glucuronide, periplasmatic
   fluvstatin-glucuronide [periplasm] + proton [periplasm] → fluvstatin-glucuronide [cytosol] + proton [cytosol]

508. des-isopropyl-dihydro-fluvastatin-tetranor-glucuronide diffusion extracellular to periplasm
   des-isopropyl-dihydro-fluvastatin-tetranor-glucuronide [extracellular space] ⇌ des-isopropyl-dihydro-fluvastatin-tetranor-glucuronide [periplasm]

509. Glucuronate transport in via proton symport des-isopropyl-dihydro-fluvastatin-tetranor-glucuronide, periplasmatic
   des-isopropyl-dihydro-fluvastatin-tetranor-glucuronide [periplasm] + proton [periplasm] → des-isopropyl-dihydro-fluvastatin-tetranor-glucuronide [cytosol] + proton [cytosol]

510. beta-glucuronidase reaction product export des-isopropyl-dihydro-fluvastatin-tetranor, periplasmatic
   des-isopropyl-dihydro-fluvastatin-tetranor [cytosol] → des-isopropyl-dihydro-fluvastatin-tetranor [periplasm]

511. des-isopropyl-dihydro-fluvastatin-tetranor diffusion extracellular to periplasm
   des-isopropyl-dihydro-fluvastatin-tetranor [extracellular space] ⇌ des-isopropyl-dihydro-fluvastatin-tetranor [periplasm]

512. beta-glucuronidase reaction product export fluvastatin, periplasmatic
   fluvastatin [cytosol] → fluvastatin [periplasm]

513. fluvastatin diffusion extracellular to periplasm
   fluvastatin [extracellular space] ⇌ fluvastatin [periplasm]

514. D-Glucose 6-phosphate diffusion extracellular to periplasm
   D-Glucose 6-phosphate [extracellular space] ⇌ D-Glucose 6-phosphate [periplasm]

515. Glucose-6-phosphate transport via phosphate antiport, periplasmatic
   D-Glucose 6-phosphate [periplasm] + 2 hydrogenphosphate [cytosol] → D-Glucose 6-phosphate [cytosol] + 2 hydrogenphosphate [periplasm]

516. D-Galactonate diffusion extracellular to periplasm
   D-Galactonate [extracellular space] ⇌ D-Galactonate [periplasm]

517. D-galactonate transport via proton symport, reversible, periplasmatic
   D-Galactonate [periplasm] + proton [periplasm] ⇌ D-Galactonate [cytosol] + proton [cytosol]

518. D-Galactarate diffusion extracellular to periplasm
   D-Galactarate [extracellular space] ⇌ D-Galactarate [periplasm]

519. galactarate transport in via proton symport, periplasmatic
   D-Galactarate [periplasm] + proton [periplasm] ⇌ D-Galactarate [cytosol] + proton [cytosol]

520. galactitol diffusion extracellular to periplasm
   galactitol [extracellular space] ⇌ galactitol [periplasm]

521. Galactitol transport via PEP:Pyr PTS, periplasmatic
   galactitol [periplasm] + Phosphoenolpyruvate [cytosol] → Galactitol 1-phosphate [cytosol] + Pyruvate [cytosol]

522. galacturonate transport in via proton symport, periplasmatic
   D-Galacturonate [cytosol] + proton [cytosol] ⇌ D-Galacturonate [periplasm] + proton [periplasm]

523. D-Galacturonate diffusion extracellular to periplasm
   D-Galacturonate [extracellular space] ⇌ D-Galacturonate [periplasm]

524. D-Galactose diffusion extracellular to periplasm
   D-Galactose [extracellular space] ⇌ D-Galactose [periplasm]

525. D-galactose transport via ABC system, periplasmatic, EC 3.6.3.17
   ATP [cytosol] + D-Galactose [periplasm] + Water [cytosol] → ADP [cytosol] + D-Galactose [cytosol] + proton [cytosol] + hydrogenphosphate [cytosol]

526. Galactose Transport (Uniport), periplasmatic
   D-Galactose [periplasm] ⇌ D-Galactose [cytosol]

527. D-Galactose Transport via Proton Symport, periplasmatic
   D-Galactose [periplasm] + 2 proton [periplasm] → D-Galactose [cytosol] + 2 proton [cytosol]

528. D-Glucosamine diffusion extracellular to periplasm
   D-Glucosamine [extracellular space] ⇌ D-Glucosamine [periplasm]

529. D-glucosamine transport via PEP:Pyr PTS, periplasmatic
   D-Glucosamine [periplasm] + Phosphoenolpyruvate [cytosol] → D-Glucosamine 6-phosphate [cytosol] + Pyruvate [cytosol]

530. gamma-butyrobetaine transport, periplasmatic
   gamma-butyrobetaine [cytosol] → gamma-butyrobetaine [periplasm]

531. Glycocholate diffusion extracellular to periplasm
   glycocholate [extracellular space] ⇌ glycocholate [periplasm]

532. glucuronide-conjugate of 3-methoxy-acetaminophen diffusion extracellular to periplasm
   glucuronide-conjugate of 3-methoxy-acetaminophen [extracellular space] ⇌ glucuronide-conjugate of 3-methoxy-acetaminophen [periplasm]

533. Glucuronate transport in via proton symport glucuronide-conjugate of 3-methoxy-acetaminophen, periplasmatic
   glucuronide-conjugate of 3-methoxy-acetaminophen [periplasm] + proton [periplasm] → glucuronide-conjugate of 3-methoxy-acetaminophen [cytosol] + proton [cytosol]

534. D-gluconate diffusion extracellular to periplasm
   D-gluconate [extracellular space] ⇌ D-gluconate [periplasm]

535. D-gluconate transport via proton symport, reversible, periplasmatic
   D-gluconate [periplasm] + proton [periplasm] ⇌ D-gluconate [cytosol] + proton [cytosol]

536. D-glucarate(2-) diffusion extracellular to periplasm
   D-glucarate(2-) [extracellular space] ⇌ D-glucarate(2-) [periplasm]

537. glucarate transport in via proton symport, periplasmatic
   D-glucarate(2-) [periplasm] + proton [periplasm] ⇌ D-glucarate(2-) [cytosol] + proton [cytosol]

538. D-glucuronate diffusion extracellular to periplasm
   D-glucuronate [extracellular space] ⇌ D-glucuronate [periplasm]

539. glucuronate transport in via proton symport, periplasmatic
   D-glucuronate [periplasm] + proton [periplasm] ⇌ D-glucuronate [cytosol] + proton [cytosol]

540. D-glucose diffusion extracellular to periplasm
   D-glucose [extracellular space] ⇌ D-glucose [periplasm]

541. D-glucose transport via ABC system, periplasmatic, EC 3.6.3.17
   ATP [cytosol] + D-glucose [periplasm] + Water [cytosol] → ADP [cytosol] + D-glucose [cytosol] + proton [cytosol] + hydrogenphosphate [cytosol]

542. D-glucose transport via PEP:Pyr PTS, periplasmatic
   D-glucose [periplasm] + Phosphoenolpyruvate [cytosol] → D-Glucose 6-phosphate [cytosol] + Pyruvate [cytosol]

543. L-glutamine diffusion extracellular to periplasm
   L-glutamine [extracellular space] ⇌ L-glutamine [periplasm]

544. L-glutamine transport via ABC system, periplasmatic, EC 3.6.3.21
   ATP [cytosol] + L-glutamine [periplasm] + Water [cytosol] → ADP [cytosol] + L-glutamine [cytosol] + proton [cytosol] + hydrogenphosphate [cytosol]

545. L-glutamine reversible transport via proton symport, periplasmatic
   L-glutamine [periplasm] + proton [periplasm] ⇌ L-glutamine [cytosol] + proton [cytosol]

546. Galantamine Glucuronide diffusion extracellular to periplasm
   Galantamine Glucuronide [extracellular space] ⇌ Galantamine Glucuronide [periplasm]

547. Glucuronate transport in via proton symport Galantamine Glucuronide, periplasmatic
   Galantamine Glucuronide [periplasm] + proton [periplasm] → Galantamine Glucuronide [cytosol] + proton [cytosol]

548. beta-glucuronidase reaction product export Galantamine, periplasmatic
   Galantamine [cytosol] → Galantamine [periplasm]

549. Galantamine diffusion extracellular to periplasm
   Galantamine [extracellular space] ⇌ Galantamine [periplasm]

550. L-glutamate diffusion extracellular to periplasm
   L-glutamate [extracellular space] ⇌ L-glutamate [periplasm]

551. L-glutamate transport via ABC system, periplasmatic, EC 3.6.3.21
   ATP [cytosol] + L-glutamate [periplasm] + Water [cytosol] → ADP [cytosol] + L-glutamate [cytosol] + proton [cytosol] + hydrogenphosphate [cytosol]

552. L-glutamate transport in via proton symport, periplasmatic
   L-glutamate [periplasm] + proton [periplasm] → L-glutamate [cytosol] + proton [cytosol]

553. Major Facilitator (Mfs) Tcdb:2.A.18.6.3, periplasmatic
   L-glutamate [periplasm] + Sodium [periplasm] → L-glutamate [cytosol] + Sodium [cytosol]

554. Glycyl-L-asparagine diffusion extracellular to periplasm
   Glycyl-L-asparagine [extracellular space] ⇌ Glycyl-L-asparagine [periplasm]

555. Glycyl-L-asparagine transport via ABC system, periplasmatic
   ATP [cytosol] + Glycyl-L-asparagine [periplasm] + Water [cytosol] → ADP [cytosol] + Glycyl-L-asparagine [cytosol] + proton [cytosol] + hydrogenphosphate [cytosol]

556. Glycyl-L-aspartate diffusion extracellular to periplasm
   Glycyl-L-aspartate [extracellular space] ⇌ Glycyl-L-aspartate [periplasm]

557. Glycyl-L-aspartate transport via ABC system, periplasmatic
   ATP [cytosol] + Glycyl-L-aspartate [periplasm] + Water [cytosol] → ADP [cytosol] + Glycyl-L-aspartate [cytosol] + proton [cytosol] + hydrogenphosphate [cytosol]

558. glycine betaine diffusion extracellular to periplasm
   glycine betaine [extracellular space] ⇌ glycine betaine [periplasm]

559. Glycine betaine transport via ABC system, periplasmatic
   ATP [cytosol] + glycine betaine [periplasm] + Water [cytosol] → ADP [cytosol] + glycine betaine [cytosol] + proton [cytosol] + hydrogenphosphate [cytosol]

560. Glycine betaine transport via proton symport, reversible, periplasmatic
   glycine betaine [periplasm] + proton [periplasm] ⇌ glycine betaine [cytosol] + proton [cytosol]

561. Glycerol 3-phosphate diffusion extracellular to periplasm
   Glycerol 3-phosphate [extracellular space] ⇌ Glycerol 3-phosphate [periplasm]

562. sn-Glycerol 3-phosphate transport via ABC system, periplasmatic, EC 3.6.3.20
   ATP [cytosol] + Glycerol 3-phosphate [periplasm] + Water [cytosol] → ADP [cytosol] + Glycerol 3-phosphate [cytosol] + proton [cytosol] + hydrogenphosphate [cytosol]

563. glycerol-3-phosphate transport in via proton symport irreversible, periplasmatic
   Glycerol 3-phosphate [periplasm] + proton [periplasm] → Glycerol 3-phosphate [cytosol] + proton [cytosol]

564. glycolate diffusion extracellular to periplasm
   glycolate [extracellular space] ⇌ glycolate [periplasm]

565. glycolate transport via proton symport, reversible, periplasmatic
   glycolate [periplasm] + proton [periplasm] ⇌ glycolate [cytosol] + proton [cytosol]

566. Gly-Cys diffusion extracellular to periplasm
   Gly-Cys [extracellular space] ⇌ Gly-Cys [periplasm]

567. Gly-Cys ABC transporter, periplasmatic
   ATP [cytosol] + Gly-Cys [periplasm] + Water [cytosol] → ADP [cytosol] + Gly-Cys [cytosol] + proton [cytosol] + hydrogenphosphate [cytosol]

568. Glycerol diffusion extracellular to periplasm
   Glycerol [extracellular space] ⇌ Glycerol [periplasm]

569. Glycerol Transport via Channel, periplasmatic
   Glycerol [cytosol] ⇌ Glycerol [periplasm]

570. Glycyl-L-glutamine diffusion extracellular to periplasm
   Glycyl-L-glutamine [extracellular space] ⇌ Glycyl-L-glutamine [periplasm]

571. Glycyl-L-glutamine transport via ABC system, periplasmatic
   ATP [cytosol] + Glycyl-L-glutamine [periplasm] + Water [cytosol] → ADP [cytosol] + Glycyl-L-glutamine [cytosol] + proton [cytosol] + hydrogenphosphate [cytosol]

572. Glycyl-L-glutamate diffusion extracellular to periplasm
   Glycyl-L-glutamate [extracellular space] ⇌ Glycyl-L-glutamate [periplasm]

573. Glycyl-L-glutamate transport via ABC system, periplasmatic
   ATP [cytosol] + Glycyl-L-glutamate [periplasm] + Water [cytosol] → ADP [cytosol] + Glycyl-L-glutamate [cytosol] + proton [cytosol] + hydrogenphosphate [cytosol]

574. Glycylleucine diffusion extracellular to periplasm
   Glycylleucine [extracellular space] ⇌ Glycylleucine [periplasm]

575. Transport of Glycylleucine by the Apical Pept1 Amino Acid Transporters, periplasmatic
   Glycylleucine [periplasm] + proton [periplasm] → Glycylleucine [cytosol] + proton [cytosol]

576. Glycyl-L-methionine diffusion extracellular to periplasm
   Glycyl-L-methionine [extracellular space] ⇌ Glycyl-L-methionine [periplasm]

577. Glycyl-L-methionine transport via ABC system, periplasmatic
   ATP [cytosol] + Glycyl-L-methionine [periplasm] + Water [cytosol] → ADP [cytosol] + Glycyl-L-methionine [cytosol] + proton [cytosol] + hydrogenphosphate [cytosol]

578. Glycylphenylalanine diffusion extracellular to periplasm
   Glycylphenylalanine [extracellular space] ⇌ Glycylphenylalanine [periplasm]

579. Glycyl-L-phenylalanine transport via ABC system, periplasmatic
   ATP [cytosol] + Glycylphenylalanine [periplasm] + Water [cytosol] → ADP [cytosol] + Glycylphenylalanine [cytosol] + proton [cytosol] + hydrogenphosphate [cytosol]

580. Glycylproline diffusion extracellular to periplasm
   Glycylproline [extracellular space] ⇌ Glycylproline [periplasm]

581. Glycyl-L-proline transport via ABC system, periplasmatic
   ATP [cytosol] + Glycylproline [periplasm] + Water [cytosol] → ADP [cytosol] + Glycylproline [cytosol] + proton [cytosol] + hydrogenphosphate [cytosol]

582. Glycyl-L-tyrosine diffusion extracellular to periplasm
   Glycyl-L-tyrosine [extracellular space] ⇌ Glycyl-L-tyrosine [periplasm]

583. Glycyl-L-tyrosine transport via ABC system, periplasmatic
   ATP [cytosol] + Glycyl-L-tyrosine [periplasm] + Water [cytosol] → ADP [cytosol] + Glycyl-L-tyrosine [cytosol] + proton [cytosol] + hydrogenphosphate [cytosol]

584. Glycine diffusion extracellular to periplasm
   Glycine [extracellular space] ⇌ Glycine [periplasm]

585. Glycine Reversible Transport via Proton Symport, periplasmatic
   Glycine [periplasm] + proton [periplasm] ⇌ Glycine [cytosol] + proton [cytosol]

586. Gemfibrozil 1-O-Beta-Glucuronide diffusion extracellular to periplasm
   Gemfibrozil 1-O-Beta-Glucuronide [extracellular space] ⇌ Gemfibrozil 1-O-Beta-Glucuronide [periplasm]

587. Glucuronate transport in via proton symport Gemfibrozil 1-O-Beta-Glucuronide, periplasmatic
   Gemfibrozil 1-O-Beta-Glucuronide [periplasm] + proton [periplasm] → Gemfibrozil 1-O-Beta-Glucuronide [cytosol] + proton [cytosol]

588. M3 Glucuronide diffusion extracellular to periplasm
   M3 Glucuronide [extracellular space] ⇌ M3 Glucuronide [periplasm]

589. Glucuronate transport in via proton symport M3 Glucuronide, periplasmatic
   M3 Glucuronide [periplasm] + proton [periplasm] → M3 Glucuronide [cytosol] + proton [cytosol]

590. beta-glucuronidase reaction product export Gemfibrozil M3 (Benzoic Acid Metabolite), periplasmatic
   Gemfibrozil M3 (Benzoic Acid Metabolite) [cytosol] → Gemfibrozil M3 (Benzoic Acid Metabolite) [periplasm]

591. Gemfibrozil M3 (Benzoic Acid Metabolite) diffusion extracellular to periplasm
   Gemfibrozil M3 (Benzoic Acid Metabolite) [extracellular space] ⇌ Gemfibrozil M3 (Benzoic Acid Metabolite) [periplasm]

592. M2 Glucuronide diffusion extracellular to periplasm
   M2 Glucuronide [extracellular space] ⇌ M2 Glucuronide [periplasm]

593. Glucuronate transport in via proton symport M2 Glucuronide, periplasmatic
   M2 Glucuronide [periplasm] + proton [periplasm] → M2 Glucuronide [cytosol] + proton [cytosol]

594. beta-glucuronidase reaction product export Gemfibrozil M2 (Benzyl Alcohol Metabolite), periplasmatic
   Gemfibrozil M2 (Benzyl Alcohol Metabolite) [cytosol] → Gemfibrozil M2 (Benzyl Alcohol Metabolite) [periplasm]

595. Gemfibrozil M2 (Benzyl Alcohol Metabolite) diffusion extracellular to periplasm
   Gemfibrozil M2 (Benzyl Alcohol Metabolite) [extracellular space] ⇌ Gemfibrozil M2 (Benzyl Alcohol Metabolite) [periplasm]

596. M1 Glucuronide diffusion extracellular to periplasm
   M1 Glucuronide [extracellular space] ⇌ M1 Glucuronide [periplasm]

597. Glucuronate transport in via proton symport M1 Glucuronide, periplasmatic
   M1 Glucuronide [periplasm] + proton [periplasm] → M1 Glucuronide [cytosol] + proton [cytosol]

598. beta-glucuronidase reaction product export Gemfibrozil M1 (4-Ring Hydroxylated Metabolite), periplasmatic
   Gemfibrozil M1 (4-Ring Hydroxylated Metabolite) [cytosol] → Gemfibrozil M1 (4-Ring Hydroxylated Metabolite) [periplasm]

599. Gemfibrozil M1 (4-Ring Hydroxylated Metabolite) diffusion extracellular to periplasm
   Gemfibrozil M1 (4-Ring Hydroxylated Metabolite) [extracellular space] ⇌ Gemfibrozil M1 (4-Ring Hydroxylated Metabolite) [periplasm]

600. beta-glucuronidase reaction product export Gemfibrozil, periplasmatic
   Gemfibrozil [cytosol] → Gemfibrozil [periplasm]

601. Gemfibrozil diffusion extracellular to periplasm
   Gemfibrozil [extracellular space] ⇌ Gemfibrozil [periplasm]

602. Guanosine diffusion extracellular to periplasm
   Guanosine [extracellular space] ⇌ Guanosine [periplasm]

603. Guanosine Transport in via Proton Symport Reversible, periplasmatic
   Guanosine [periplasm] + proton [periplasm] ⇌ Guanosine [cytosol] + proton [cytosol]

604. glucuronide-thiomethyl-acetaminophen conjugate diffusion extracellular to periplasm
   glucuronide-thiomethyl-acetaminophen conjugate [extracellular space] ⇌ glucuronide-thiomethyl-acetaminophen conjugate [periplasm]

605. Glucuronate transport in via proton symport glucuronide-thiomethyl-acetaminophen conjugate, periplasmatic
   glucuronide-thiomethyl-acetaminophen conjugate [periplasm] + proton [periplasm] → glucuronide-thiomethyl-acetaminophen conjugate [cytosol] + proton [cytosol]

606. Water diffusion extracellular to periplasm
   Water [extracellular space] ⇌ Water [periplasm]

607. H2O Transport via Diffusion, periplasmatic
   Water [periplasm] ⇌ Water [cytosol]

608. hydrogen transport, periplasmatic
   Hydrogen [cytosol] ⇌ Hydrogen [periplasm]

609. Hydrogen diffusion extracellular to periplasm
   Hydrogen [extracellular space] ⇌ Hydrogen [periplasm]

610. Hexadecanoate (n-C16:0) diffusion extracellular to periplasm
   Hexadecanoate (n-C16:0) [extracellular space] ⇌ Hexadecanoate (n-C16:0) [periplasm]

611. Hexadecanoate transport via proton symport, periplasmatic
   proton [periplasm] + Hexadecanoate (n-C16:0) [periplasm] → proton [cytosol] + Hexadecanoate (n-C16:0) [cytosol]

612. hexanesulfonate diffusion extracellular to periplasm
   hexanesulfonate [extracellular space] ⇌ hexanesulfonate [periplasm]

613. hexanesulfonate transport via ABC system, periplasmatic
   ATP [cytosol] + Water [cytosol] + hexanesulfonate [periplasm] → ADP [cytosol] + proton [cytosol] + hexanesulfonate [cytosol] + hydrogenphosphate [cytosol]

614. Mercury (Hg+2) ABC transporter, periplasmatic
   ATP [cytosol] + Water [cytosol] + Hg2+ [cytosol] → ADP [cytosol] + proton [cytosol] + Hg2+ [periplasm] + hydrogenphosphate [cytosol]

615. Hg2+ diffusion extracellular to periplasm
   Hg2+ [extracellular space] ⇌ Hg2+ [periplasm]

616. L-histidine diffusion extracellular to periplasm
   L-histidine [extracellular space] ⇌ L-histidine [periplasm]

617. Transport of L-Histidine by Y+ Transporter, periplasmatic
   L-histidine [cytosol] ⇌ L-histidine [periplasm]

618. L-histidine transport via ABC system, periplasmatic, EC 3.6.3.21
   ATP [cytosol] + Water [cytosol] + L-histidine [periplasm] → ADP [cytosol] + proton [cytosol] + L-histidine [cytosol] + hydrogenphosphate [cytosol]

619. L histidine transport in via proton symport, periplasmatic
   proton [periplasm] + L-histidine [periplasm] → proton [cytosol] + L-histidine [cytosol]

620. Hesperetin 3,7-Diglucuronide diffusion extracellular to periplasm
   Hesperetin 3,7-Diglucuronide [extracellular space] ⇌ Hesperetin 3,7-Diglucuronide [periplasm]

621. Glucuronate transport in via proton symport Hesperetin 3 7-Diglucuronide, periplasmatic
   proton [periplasm] + Hesperetin 3,7-Diglucuronide [periplasm] → proton [cytosol] + Hesperetin 3,7-Diglucuronide [cytosol]

622. Hesperetin 3-O-Glucuronide 7-Sulfate diffusion extracellular to periplasm
   Hesperetin 3-O-Glucuronide 7-Sulfate [extracellular space] ⇌ Hesperetin 3-O-Glucuronide 7-Sulfate [periplasm]

623. Glucuronate transport in via proton symport Hesperetin 3-O-Glucuronide 7-Sulfate, periplasmatic
   proton [periplasm] + Hesperetin 3-O-Glucuronide 7-Sulfate [periplasm] → proton [cytosol] + Hesperetin 3-O-Glucuronide 7-Sulfate [cytosol]

624. Hesperetin 3-O-Glucuronide (Aglycone Of Hesperidin) diffusion extracellular to periplasm
   Hesperetin 3-O-Glucuronide (Aglycone Of Hesperidin) [extracellular space] ⇌ Hesperetin 3-O-Glucuronide (Aglycone Of Hesperidin) [periplasm]

625. Glucuronate transport in via proton symport Hesperetin 3-O-Glucuronide (Aglycone Of Hesperidin), periplasmatic
   proton [periplasm] + Hesperetin 3-O-Glucuronide (Aglycone Of Hesperidin) [periplasm] → proton [cytosol] + Hesperetin 3-O-Glucuronide (Aglycone Of Hesperidin) [cytosol]

626. beta-glucuronidase reaction product export Hesperetin 3-O-Glucuronide (Aglycone Of Hesperidin), periplasmatic
   Hesperetin 3-O-Glucuronide (Aglycone Of Hesperidin) [cytosol] → Hesperetin 3-O-Glucuronide (Aglycone Of Hesperidin) [periplasm]

627. beta-glucuronidase reaction product export Hesperetin 3-O-Sulfate, periplasmatic
   Hesperetin 3-O-Sulfate [cytosol] → Hesperetin 3-O-Sulfate [periplasm]

628. Hesperetin 3-O-Sulfate diffusion extracellular to periplasm
   Hesperetin 3-O-Sulfate [extracellular space] ⇌ Hesperetin 3-O-Sulfate [periplasm]

629. Hesperetin 7-O-Glucuronide 3-Sulfate diffusion extracellular to periplasm
   Hesperetin 7-O-Glucuronide 3-Sulfate [extracellular space] ⇌ Hesperetin 7-O-Glucuronide 3-Sulfate [periplasm]

630. Glucuronate transport in via proton symport Hesperetin 7-O-Glucuronide 3-Sulfate, periplasmatic
   proton [periplasm] + Hesperetin 7-O-Glucuronide 3-Sulfate [periplasm] → proton [cytosol] + Hesperetin 7-O-Glucuronide 3-Sulfate [cytosol]

631. Hesperetin 7-O-Glucuronide (Aglycone Of Hesperidin) diffusion extracellular to periplasm
   Hesperetin 7-O-Glucuronide (Aglycone Of Hesperidin) [extracellular space] ⇌ Hesperetin 7-O-Glucuronide (Aglycone Of Hesperidin) [periplasm]

632. Glucuronate transport in via proton symport Hesperetin 7-O-Glucuronide (Aglycone Of Hesperidin), periplasmatic
   proton [periplasm] + Hesperetin 7-O-Glucuronide (Aglycone Of Hesperidin) [periplasm] → proton [cytosol] + Hesperetin 7-O-Glucuronide (Aglycone Of Hesperidin) [cytosol]

633. beta-glucuronidase reaction product export Hesperetin 7-O-Glucuronide (Aglycone Of Hesperidin), periplasmatic
   Hesperetin 7-O-Glucuronide (Aglycone Of Hesperidin) [cytosol] → Hesperetin 7-O-Glucuronide (Aglycone Of Hesperidin) [periplasm]

634. beta-glucuronidase reaction product export Hesperetin 7-O-Sulfate, periplasmatic
   Hesperetin 7-O-Sulfate [cytosol] → Hesperetin 7-O-Sulfate [periplasm]

635. Hesperetin 7-O-Sulfate diffusion extracellular to periplasm
   Hesperetin 7-O-Sulfate [extracellular space] ⇌ Hesperetin 7-O-Sulfate [periplasm]

636. beta-glucuronidase reaction product export Hesperetin, periplasmatic
   Hesperetin [cytosol] → Hesperetin [periplasm]

637. Hesperetin diffusion extracellular to periplasm
   Hesperetin [extracellular space] ⇌ Hesperetin [periplasm]

638. Hypoxanthine diffusion extracellular to periplasm
   Hypoxanthine [extracellular space] ⇌ Hypoxanthine [periplasm]

639. Hypoxanthine transport irreversible, periplasmatic
   Hypoxanthine [periplasm] → Hypoxanthine [cytosol]

640. proton diffusion extracellular to periplasm
   proton [extracellular space] ⇌ proton [periplasm]

641. ibuprofen acyl glucuronide diffusion extracellular to periplasm
   ibuprofen acyl glucuronide [extracellular space] ⇌ ibuprofen acyl glucuronide [periplasm]

642. Glucuronate transport in via proton symport ibuprofen acyl glucuronide, periplasmatic
   proton [periplasm] + ibuprofen acyl glucuronide [periplasm] → proton [cytosol] + ibuprofen acyl glucuronide [cytosol]

643. beta-glucuronidase reaction product export ibuprofen-S, periplasmatic
   ibuprofen-S [cytosol] → ibuprofen-S [periplasm]

644. ibuprofen-S diffusion extracellular to periplasm
   ibuprofen-S [extracellular space] ⇌ ibuprofen-S [periplasm]

645. L-Idonate diffusion extracellular to periplasm
   L-Idonate [extracellular space] ⇌ L-Idonate [periplasm]

646. L-idonate transport via proton symport, reversible, periplasmatic, EC 3.6.3
   proton [periplasm] + L-Idonate [periplasm] ⇌ proton [cytosol] + L-Idonate [cytosol]

647. L-isoleucine diffusion extracellular to periplasm
   L-isoleucine [extracellular space] ⇌ L-isoleucine [periplasm]

648. L-isoleucine reversible transport via proton symport, periplasmatic
   proton [periplasm] + L-isoleucine [periplasm] ⇌ proton [cytosol] + L-isoleucine [cytosol]

649. Indomethacin Glucuronide diffusion extracellular to periplasm
   Indomethacin Glucuronide [extracellular space] ⇌ Indomethacin Glucuronide [periplasm]

650. Glucuronate transport in via proton symport Indomethacin Glucuronide, periplasmatic
   proton [periplasm] + Indomethacin Glucuronide [periplasm] → proton [cytosol] + Indomethacin Glucuronide [cytosol]

651. beta-glucuronidase reaction product export Indomethacin, periplasmatic
   Indomethacin [cytosol] → Indomethacin [periplasm]

652. Indomethacin diffusion extracellular to periplasm
   Indomethacin [extracellular space] ⇌ Indomethacin [periplasm]

653. indole-3-acetate diffusion extracellular to periplasm
   indole-3-acetate [extracellular space] ⇌ indole-3-acetate [periplasm]

654. Indole-3-acetate transport in via proton symport reversible, periplasmatic
   proton [periplasm] + indole-3-acetate [periplasm] ⇌ proton [cytosol] + indole-3-acetate [cytosol]

655. Indole diffusion extracellular to periplasm
   Indole [extracellular space] ⇌ Indole [periplasm]

656. Indole transport via proton symport, reversible, periplasmatic
   proton [periplasm] + Indole [periplasm] ⇌ proton [cytosol] + Indole [cytosol]

657. Inosine diffusion extracellular to periplasm
   Inosine [extracellular space] ⇌ Inosine [periplasm]

658. Inosine Transport in via Proton Symport, Reversible, periplasmatic
   proton [periplasm] + Inosine [periplasm] ⇌ proton [cytosol] + Inosine [cytosol]

659. Indanyl Glucuronide M1 diffusion extracellular to periplasm
   Indanyl Glucuronide M1 [extracellular space] ⇌ Indanyl Glucuronide M1 [periplasm]

660. Glucuronate transport in via proton symport Indanyl Glucuronide M1, periplasmatic
   proton [periplasm] + Indanyl Glucuronide M1 [periplasm] → proton [cytosol] + Indanyl Glucuronide M1 [cytosol]

661. beta-glucuronidase reaction product export Indinavir, periplasmatic
   Indinavir [cytosol] → Indinavir [periplasm]

662. Indinavir diffusion extracellular to periplasm
   Indinavir [extracellular space] ⇌ Indinavir [periplasm]

663. Isethionic acid diffusion extracellular to periplasm
   Isethionic acid [extracellular space] ⇌ Isethionic acid [periplasm]

664. isethionate transport via ABC system, periplasmatic
   ATP [cytosol] + Water [cytosol] + Isethionic acid [periplasm] → ADP [cytosol] + proton [cytosol] + Isethionic acid [cytosol] + hydrogenphosphate [cytosol]

665. Isoniazid diffusion extracellular to periplasm
   Isoniazid [extracellular space] ⇌ Isoniazid [periplasm]

666. Isoniazid permease, periplasmatic
   Isoniazid [periplasm] ⇌ Isoniazid [cytosol]

667. Isosorbide 5-Mononitrate 2-Beta-D-Glucuronide diffusion extracellular to periplasm
   Isosorbide 5-Mononitrate 2-Beta-D-Glucuronide [extracellular space] ⇌ Isosorbide 5-Mononitrate 2-Beta-D-Glucuronide [periplasm]

668. Glucuronate transport in via proton symport Isosorbide 5-Mononitrate 2-Beta-D-Glucuronide, periplasmatic
   proton [periplasm] + Isosorbide 5-Mononitrate 2-Beta-D-Glucuronide [periplasm] → proton [cytosol] + Isosorbide 5-Mononitrate 2-Beta-D-Glucuronide [cytosol]

669. beta-glucuronidase reaction product export Isosorbide 5-Mononitrate, periplasmatic
   Isosorbide 5-Mononitrate [cytosol] → Isosorbide 5-Mononitrate [periplasm]

670. Isosorbide 5-Mononitrate  diffusion extracellular to periplasm
   Isosorbide 5-Mononitrate [extracellular space] ⇌ Isosorbide 5-Mononitrate [periplasm]

671. Ketoprofen Glucuronide diffusion extracellular to periplasm
   Ketoprofen Glucuronide [extracellular space] ⇌ Ketoprofen Glucuronide [periplasm]

672. Glucuronate transport in via proton symport Ketoprofen Glucuronide, periplasmatic
   proton [periplasm] + Ketoprofen Glucuronide [periplasm] → proton [cytosol] + Ketoprofen Glucuronide [cytosol]

673. beta-glucuronidase reaction product export Ketoprofen (2-(3-Benzoylphenyl)Propionic Acid), periplasmatic
   Ketoprofen (2-(3-Benzoylphenyl)Propionic Acid) [cytosol] → Ketoprofen (2-(3-Benzoylphenyl)Propionic Acid) [periplasm]

674. Ketoprofen (2-(3-Benzoylphenyl)Propionic Acid) diffusion extracellular to periplasm
   Ketoprofen (2-(3-Benzoylphenyl)Propionic Acid) [extracellular space] ⇌ Ketoprofen (2-(3-Benzoylphenyl)Propionic Acid) [periplasm]

Subsystem: Transport, periplasmatic